Drug metabolism in Escherichia coli MS 145 7
Subsystem of AGORA2 Escherichia coli MS 145 7, a genome-scale metabolic model of Escherichia coli MS 145 7, version 2.01. It holds 185 reactions and 4 genes.

reaction | equation | compartment | EC | gene rule | PMID
1HIBUP_S_GLCAASE: 1-hydroxy S-ibuprofen beta-glucuronidase | 1-hydroxy S-ibuprofen-glucuronide + H2O → 1-hydroxy S-ibuprofen + D-glucuronate + H+ | cytosol | - | 679204.3.535_56.peg | -
1HMDGLUC_GLCAASE: 1-OH-midazolam-glucuronide beta-glucuronidase | 1-OH-midazolam-glucuronide + H2O → 1-OH-midazolam + D-glucuronate | cytosol | - | 679204.3.535_56.peg | -
2HATVACIDGLUC_GLCAASE: 2-hydroxy-atorvastatin-acyl-glucuronide beta-glucuronidase | 2-hydroxy-atorvastatin-acyl-glucuronide + H2O → 2-hydroxy-atorvastatin-acid / ortho-hydroxy-atorvastatin acid + D-glucuronate + H+ | cytosol | - | 679204.3.535_56.peg | -
2HATVLACGLUC_GLCAASE: 2-hydroxy-atorvastatin-lactone-glucuronide beta-glucuronidase | 2-hydroxy-atorvastatin-lactone-glucuronide + H2O → 2-hydroxy-atorvastatin-lactone / ortho-hydroxy-atorvastatin lactone + D-glucuronate | cytosol | - | 679204.3.535_56.peg | -
2HIBUP_S_GLCAASE: 2-hydroxy-S-ibuprofen beta-glucuronidase | 2-hydroxy S-ibuprofen-glucuronide + H2O → 2-hydroxy-S-ibuprofen + D-glucuronate + H+ | cytosol | - | 679204.3.535_56.peg | -
2OH_CBZ_GLC_GLCAASE: 2-Hydroxy Carbamazepine Glucuronide beta-glucuronidase | 2-Hydroxy Carbamazepine Glucuronide + H2O → 2-Hydroxycarbamazepine + D-glucuronate | cytosol | - | 679204.3.535_56.peg | -
2OH_MTZ_GLC_GLCAASE: 2-Hydroxymetronidazole Glucuronide beta-glucuronidase | 2-Hydroxymetronidazole Glucuronide + H2O → 2-Hydroxymetronidazole + D-glucuronate | cytosol | - | 679204.3.535_56.peg | -
3HIBUP_S_GLCAASE: 3-hydroxy S-ibuprofen beta-glucuronidase | 3-hydroxy S-ibuprofen-glucuronide + H2O → 3-hydroxy S-ibuprofen + D-glucuronate + H+ | cytosol | - | 679204.3.535_56.peg | -
3OH_CBZ_GLC_GLCAASE: 3-Hydroxy Carbamazepine Glucuronide beta-glucuronidase | 3-Hydroxy Carbamazepine Glucuronide + H2O → 3-Hydroxycarbamazepine + D-glucuronate | cytosol | - | 679204.3.535_56.peg | -
3OH_DLOR_GLC_GLCAASE: 3-Hydroxydesloratadine Glucuronide beta-glucuronidase | 3-Hydroxydesloratadine Glucuronide + H2O → 3-Hydroxydesloratadine + D-glucuronate | cytosol | - | 679204.3.535_56.peg | -
3OH_MDEA_GLC_GLCAASE: 3-Hydroxy N-Desethylamiodarone Glucuronide (3-Hydroxy_MDEA_Glc) (M15) beta-glucuronidase | 3-Hydroxy N-Desethylamiodarone Glucuronide (3-Hydroxy_MDEA_Glc) (M15) + H2O → 3-Hydroxy N-Desethylamiodarone (3-Hydroxy_MDEA) (M8) + D-glucuronate | cytosol | - | 679204.3.535_56.peg | -
3OH_MXN_GLC_GLCAASE: 3-Hydroxymorphinan O-Glucuronide beta-glucuronidase | 3-Hydroxymorphinan O-Glucuronide + H2O → 3-Hydroxymorphinan + D-glucuronate | cytosol | - | 679204.3.535_56.peg | -
4DH_TPNO_1GLC_GLCAASE: 4-Dehydroxytempol 1-O-Glucuronide beta-glucuronidase | 4-Dehydroxytempol 1-O-Glucuronide + H2O → 4-Dehydroxytempol + D-glucuronate + H+ | cytosol | - | 679204.3.535_56.peg | -
4HMDGLUC_GLCAASE: 4-OH-midazolam-glucuronide beta-glucuronidase | 4-OH-midazolam-glucuronide + H2O → 4-OH-midazolam + D-glucuronate | cytosol | - | 679204.3.535_56.peg | -
4OH_DCF_GLC_GLCAASE: 4-Hydroxydiclofenac Glucuronide beta-glucuronidase | 4-Hydroxydiclofenac Glucuronide + H2O → 4-Hydroxydiclofenac + D-glucuronate + H+ | cytosol | - | 679204.3.535_56.peg | -
4OH_KP_GLC_GLCAASE: 4-Hydroxybenzyl Ketoprofen Glucuronide beta-glucuronidase | 4-Hydroxybenzyl Ketoprofen Glucuronide + H2O → 4-Hydroxybenzyl Ketoprofen + D-glucuronate + H+ | cytosol | - | 679204.3.535_56.peg | -
4OH_LEVOLE_GLC_GLCAASE: 4-Hydroxy Levamisole Glucuronide beta-glucuronidase | 4-Hydroxy Levamisole Glucuronide + H2O → 4-Hydroxy Levamisole (M1) + D-glucuronate | cytosol | - | 679204.3.535_56.peg | -
4OH_METH_GLC_GLCAASE: 4-Hydroxymethamphetamine Glucuronide beta-glucuronidase | 4-Hydroxymethamphetamine Glucuronide + H2O → 4-Hydroxymethamphetamine + D-glucuronate + H+ | cytosol | - | 679204.3.535_56.peg | -
4OH_PROPL_GLC_GLCAASE: 4-Hydroxypropranolol Glucuronide beta-glucuronidase | 4-Hydroxypropranolol Glucuronide + H2O → 4-Hydroxypropanolol + D-glucuronate | cytosol | - | 679204.3.535_56.peg | -
4OH_TRZ_GLC_GLCAASE: 4-Hydroxy Triazolam Glucuronide beta-glucuronidase | 4-Hydroxy Triazolam Glucuronide + H2O → 4-Hydroxytriazolam + D-glucuronate | cytosol | - | 679204.3.535_56.peg | -
4OH_VCZ_GLC_GLCAASE: 4-Hydroxyvoriconazole Glucuronide beta-glucuronidase | 4-Hydroxyvoriconazole Glucuronide + H2O → 4-Hydroxyvoriconazole + D-glucuronate + H+ | cytosol | - | 679204.3.535_56.peg | -
56DFURADH: Dihydrouracil Dehydrogenase (NADP) (5,6-dihydro-fluorouracil) | 5,6-Dihydro-5-fluorouracil + NADP+ ⇌ 5-Fluorouracil + H+ + NADPH | cytosol | - | 679204.3.176_36.peg | -
5OHFVSGLU_GLCAASE: 5-hydroxy-fluvastatin-glucuronide beta-glucuronidase | 5-hydroxy-fluvastatin-glucuronide + H2O → 5-hydroxy-fluvastatin + D-glucuronate | cytosol | - | 679204.3.535_56.peg | -
5OH_SULFP_GLC_GLCAASE: 5-Hydroxy-Sulfapyridine-O-Glucuronide beta-glucuronidase | 5-Hydroxy-Sulfapyridine-O-Glucuronide + H2O → 5-Hydroxy-Sulfapyridine + D-glucuronate + H+ | cytosol | - | 679204.3.535_56.peg | -
6BHGLZGLC_GLCAASE: 6-beta-OH-gliclazide-glucuronide beta-glucuronidase | 6-beta-OH-gliclazide-glucuronide + H2O → 6-beta-OH-gliclazide + D-glucuronate | cytosol | - | 679204.3.535_56.peg | -
6OHFVSGLU_GLCAASE: 6-hydroxy-fluvastatin-glucuronide beta-glucuronidase | 6-hydroxy-fluvastatin-glucuronide + H2O → 6-hydroxy-fluvastatin + D-glucuronate | cytosol | - | 679204.3.535_56.peg | -
7BHGLZ_GLCAASE: 7-beta-OH-gliclazide beta-glucuronidase | 7-beta-OH-gliclazide-glucuronide + H2O → 7-beta-OH-gliclazide + D-glucuronate | cytosol | - | 679204.3.535_56.peg | -
7OH_EFV_GLC_GLCAASE: 7-hydroxy-Efavirenz Glucuronide beta-glucuronidase | 7-hydroxy-Efavirenz Glucuronide + H2O → 7-hydroxy-Efavirenz + D-glucuronate + H+ | cytosol | - | 679204.3.535_56.peg | -
814DIOH_EFV_GLC_GLCAASE: 8 14-Dihydroxyefavirenz Glucuronide beta-glucuronidase | 8,14-Dihydroxyefavirenz Glucuronide + H2O → 8,14-Dihydroxyefavirenz + D-glucuronate + H+ | cytosol | - | 679204.3.535_56.peg | -
8OH_EFV_GLC_GLCAASE: 8-hydroxy-Efavirenz Glucuronide beta-glucuronidase | 8-hydroxy-Efavirenz Glucuronide + H2O → 8-hydroxy-Efavirenz + D-glucuronate + H+ | cytosol | - | 679204.3.535_56.peg | -
AC5ASAc: 5-aminosalicylic acid acetylation | 5-Aminosalicylic Acid (Mesalamine) + Acetyl-CoA → N-Acetyl-5-Aminosalicylic Acid + CoA | cytosol | - | 679204.3.3250_48.peg | -
ACMPGLU_GLCAASE: Acetaminophen glucuronide beta-glucuronidase | Acetaminophen glucuronide + H2O → acetaminophen/ paracetamol + D-glucuronate | cytosol | - | 679204.3.535_56.peg | -
ACMP_GLC_GLCAASE: Acetaminophen Glucuronide beta-glucuronidase | Acetaminophen Glucuronide + H2O → acetaminophen/ paracetamol + D-glucuronate | cytosol | - | 679204.3.535_56.peg | -
AC_AMN_B_GLY_GLC_GLCAASE: Acetyl 4-Aminobenzoylglycine Glucuronide beta-glucuronidase | Acetyl 4-Aminobenzoylglycine Glucuronide + H2O → Acetyl 4-Aminobenzoylglycine + D-glucuronate | cytosol | - | 679204.3.535_56.peg | -
ALKP_R788epp: Glycerone Phosphate Phosphohydrolase (Fostamatinib), periplasmatic | O2 [periplasm] + R788 (Fostamatinib) [periplasm] → CO2 [periplasm] + H+ [cytosol] + phosphate [cytosol] + R406 [periplasm] | several | - | - | -
ALPZ_4OH_GLC_GLCAASE: 4-Hydroxyalprazolam Glucuronide beta-glucuronidase | 4-Hydroxyalprazolam Glucuronide + H2O → 4-Hydroxyalprazolam + D-glucuronate | cytosol | - | 679204.3.535_56.peg | -
ALPZ_AOH_GLC_GLCAASE: Alpha-Hydroxyalprazolam Glucuronide beta-glucuronidase | Alpha-Hydroxyalprazolam Glucuronide + H2O → Alpha-Hydroxyalprazolam + D-glucuronate | cytosol | - | 679204.3.535_56.peg | -
AM14_GLC_GLCAASE: Desmethylalfentanil Glucuronide (AM14 Glucuronide) beta-glucuronidase | Desmethylalfentanil Glucuronide (AM14 Glucuronide) + H2O → Desmethylalfentanil (AM14) + D-glucuronate + H+ | cytosol | - | 679204.3.535_56.peg | -
AM1CGLC_GLCAASE: AM1c-glucuronide (cyclosporine) beta-glucuronidase | AM1c-glucuronide (cyclosporine) + H2O → AM1c (cyclosporine) + D-glucuronate | cytosol | - | 679204.3.535_56.peg | -
AM5_GLC_GLCAASE: N-(4-Hydroxyphenyl)Propanamide Glucuronide (AM5 Glucuronide) beta-glucuronidase | N-(4-Hydroxyphenyl)Propanamide Glucuronide (AM5 Glucuronide) + H2O → N-(4-Hydroxyphenyl)Propanamide (AM5) + D-glucuronate + H+ | cytosol | - | 679204.3.535_56.peg | -
AM6_GLC_GLCAASE: Desmethylnoralfentanil Glucuronide (AM6 Glucuronide) beta-glucuronidase | Desmethylnoralfentanil Glucuronide (AM6 Glucuronide) + H2O → Desmethylnoralfentanil (AM6) + D-glucuronate + H+ | cytosol | - | 679204.3.535_56.peg | -
AMIO_C_GLC_GLCAASE: Carboxylamiodarone Glucuronide (M19) beta-glucuronidase | Carboxylamiodarone Glucuronide (M19) + H2O → Carboxylamiodarone (M12) + D-glucuronate + H+ | cytosol | - | 679204.3.535_56.peg | -
AMIO_GLC_GLCAASE: Amiodarone Glucuronide (M16) beta-glucuronidase | Amiodarone Glucuronide (M16) + H2O → Amiodarone + D-glucuronate + H+ | cytosol | - | 679204.3.535_56.peg | -
AMNTD_M6_GLC_GLCAASE: Amantadine M6 Glucuronide beta-glucuronidase | Amantadine M6 Glucuronide + H2O → Oxidation Product Of M3 M6 + D-glucuronate | cytosol | - | 679204.3.535_56.peg | -
AMN_B_GLY_GLC_GLCAASE: 4-Aminobenzoylglycine Glucuronide beta-glucuronidase | 4-Aminobenzoylglycine Glucuronide + H2O → 4-Aminobenzoylglycine + D-glucuronate | cytosol | - | 679204.3.535_56.peg | -
ATVACYLGLUC_GLCAASE: atorvastatin-acyl-glucuronide / G2 beta-glucuronidase | atorvastatin-acyl-glucuronide / G2 → atorvastatin-lactone + D-glucuronate | cytosol | - | 679204.3.535_56.peg | -
ATVETHGLUC_GLCAASE: atorvastatin-ether-glucuronide -G1 beta-glucuronidase | atorvastatin-ether-glucuronide -G1 + 2 H2O → atorvastatin-acid + 2 D-glucuronate | cytosol | - | 679204.3.535_56.peg | -
ATVLACGLUC_GLCAASE: atorvastatin-lactone-ether-glucuronide / G3 beta-glucuronidase | atorvastatin-lactone-ether-glucuronide / G3 + H2O → atorvastatin-lactone + D-glucuronate | cytosol | - | 679204.3.535_56.peg | -
BHPM_GLC_GLCAASE: Bis-(P-Hydroxy-Phenyl)-Pyridyl-2-Methane Glucuronide beta-glucuronidase | Bis-(P-Hydroxy-Phenyl)-Pyridyl-2-Methane Glucuronide + H2O → (Bis-(P-Hydroxyphenyl)-Pyridyl-2-Methane + D-glucuronate + H+ | cytosol | - | 679204.3.535_56.peg | -
BILR_M10_GLCAASE: BILR M10 beta-glucuronidase | BILR M10 + H2O → BILR 355 + D-glucuronate + H+ | cytosol | - | 679204.3.535_56.peg | -
BILR_M12_GLCAASE: BILR M12 beta-glucuronidase | BILR M12 + H2O → BILR M7 + D-glucuronate + H+ | cytosol | - | 679204.3.535_56.peg | -
BILR_M15_GLCAASE: BILR M15 beta-glucuronidase | BILR M15 + H2O → BILR M14 + D-glucuronate + H+ | cytosol | - | 679204.3.535_56.peg | -
BILR_M16_GLCAASE: BILR M16 beta-glucuronidase | BILR M16 + H2O → BILR 355 + D-glucuronate + H+ | cytosol | - | 679204.3.535_56.peg | -
BSN_GLC_GLCAASE: Bosentan Glucuronide beta-glucuronidase | Bosentan Glucuronide + H2O → Bosentan + D-glucuronate + H+ | cytosol | - | 679204.3.535_56.peg | -
BZ_GLC_GLCAASE: Benzoic Acid Glucuronide beta-glucuronidase | Benzoic Acid Glucuronide + H2O → benzoate + D-glucuronate + H+ | cytosol | - | 679204.3.535_56.peg | -
CAP_NRepp: Chloramphenicol Microbiota nitroreduction, periplasmatic | Chloramphenicol [periplasm] + H+ [cytosol] + NADPH [cytosol] ⇌ H2O [cytosol] + NADP+ [cytosol] + Nitrosochloramphenicol [periplasm] | several | - | - | -
CARIBUP_S_GLCAASE: S-carboxy ibuprofen beta-glucuronidase | S-carboxy ibuprofen glucuronide + H2O → S-carboxy ibuprofen + D-glucuronate + H+ | cytosol | - | 679204.3.535_56.peg | -
CBZ_GLC_GLCAASE: Carbamazepine Glucuronide beta-glucuronidase | Carbamazepine Glucuronide + H2O → Carbamazepine + D-glucuronate | cytosol | - | 679204.3.535_56.peg | -
CCOuqpp: Cytochrome Cbb3 oxidase (Ubiquinol), periplasmatic | 4 H+ [cytosol] + 0.5 O2 [cytosol] + Ubiquinol-8 [cytosol] → H2O [cytosol] + 4 H+ [periplasm] + Ubiquinone-8 [cytosol] | several | - | - | -
CD6168_GLC_GLCAASE: CD6168 Glucuronide beta-glucuronidase | CD6168 Glucuronide + H2O → CD6168 + D-glucuronate + 2 H+ | cytosol | - | 679204.3.535_56.peg | -
CHLPHNCL_GLC_GLCAASE: Chloramphenicol 3-Glucuronide beta-glucuronidase | Chloramphenicol 3-Glucuronide + H2O → Chloramphenicol + D-glucuronate | cytosol | - | 679204.3.535_56.peg | -
CLCXB_C_GLC_GLCAASE: Carboxycelecoxib Glucuronide beta-glucuronidase | Carboxycelecoxib Glucuronide + H2O → Carboxycelecoxib + D-glucuronate + H+ | cytosol | - | 679204.3.535_56.peg | -
CLCXB_GLC_GLCAASE: Celecoxib Glucuronide beta-glucuronidase | Celecoxib Glucuronide + H2O → Celecoxib + D-glucuronate | cytosol | - | 679204.3.535_56.peg | -
CLOBI_GLC_GLCAASE: Clopidogrel Acyl-Beta-D-Glucuronide beta-glucuronidase | Clopidogrel Acyl-Beta-D-Glucuronide + H2O → Clopidogrel Carboxylic Acid + D-glucuronate | cytosol | - | 679204.3.535_56.peg | -
CVM1GLUC_GLCAASE: cerivastatin-M1-glucuronide beta-glucuronidase | cerivastatin-M1-glucuronide + H2O → cerivastatin-M1 + D-glucuronate | cytosol | - | 679204.3.535_56.peg | -
CVM23GLUC_GLCAASE: cerivastatin-M23-glucuronide beta-glucuronidase | cerivastatin-M23-glucuronide + H2O → cerivastatin-M23 + D-glucuronate | cytosol | - | 679204.3.535_56.peg | -
CZP_NRepp: Clonazepam Microbiota nitroreduction, periplasmatic | Clonazepam [periplasm] + 3 H+ [cytosol] + 3 NADPH [cytosol] ⇌ 7-Aminoclonazepam [periplasm] + 2 H2O [cytosol] + 3 NADP+ [cytosol] | several | - | - | -
DAA_GLC_GLCAASE: Deaminated Amiodarone Glucuronide (M14) beta-glucuronidase | Deaminated Amiodarone Glucuronide (M14) + H2O → Deaminated Amiodarone (M5) + D-glucuronate | cytosol | - | 679204.3.535_56.peg | -
DCF_GLC_GLCAASE: Diclofenac Acyl Glucuronide beta-glucuronidase | Diclofenac Acyl Glucuronide + H2O → Diclofenac + D-glucuronate + H+ | cytosol | - | 679204.3.535_56.peg | -
DDEA_GLC_GLCAASE: Di-N-Desethylamiodarone Glucuronide Conjugate (DDEA_Glc) beta-glucuronidase | Di-N-Desethylamiodarone Glucuronide Conjugate (DDEA_Glc) + H2O → Di-N-Desethylamiodarone (DDEA) + D-glucuronate | cytosol | - | 679204.3.535_56.peg | -
DES_ASTZL_GLC_GLCAASE: Desmethylastemozole Glucuronide beta-glucuronidase | Desmethylastemozole Glucuronide + H2O → Desmethylastemizole + D-glucuronate | cytosol | - | 679204.3.535_56.peg | -
DIGOXIN_GLC_GLCAASE: Digoxin 16-Glucuronide beta-glucuronidase | Digoxin 16-Glucuronide + H2O → Digoxin + D-glucuronate + H+ | cytosol | - | 679204.3.535_56.peg | -
DLB_GLC_GLCAASE: Deleobuvir Glucuronide beta-glucuronidase | Deleobuvir Glucuronide + H2O → Deleobuvir + D-glucuronate + 2 H+ | cytosol | - | 679204.3.535_56.peg | -
DNPZ_M11_GLCAASE: Donepezil Metabolite M11 beta-glucuronidase | Donepezil Metabolite M11 + H2O → 6-O-Desmethyldonepezil + D-glucuronate | cytosol | - | 679204.3.535_56.peg | -
DNPZ_M12_GLCAASE: Donepezil Metabolite M12 beta-glucuronidase | Donepezil Metabolite M12 + H2O → 5-O-Desmethyl Donepezil + D-glucuronate | cytosol | - | 679204.3.535_56.peg | -
DNPZ_M13_GLCAASE: Donepezil Metabolite M13 beta-glucuronidase | Donepezil Metabolite M13 + H2O → Donepezil Metabolite M9 + D-glucuronate | cytosol | - | 679204.3.535_56.peg | -
DNPZ_M14_GLCAASE: Donepezil Metabolite M14 beta-glucuronidase | Donepezil Metabolite M14 + H2O → Donepezil Metabolite M9 + D-glucuronate | cytosol | - | 679204.3.535_56.peg | -
DOH_ETR_GLC_GLCAASE: Etravarine Dihydroxylated Glucuronide beta-glucuronidase | Etravarine Dihydroxylated Glucuronide + H2O → Etravarine Dihydroxylated (M4, M5, M6) + D-glucuronate + H+ | cytosol | - | 679204.3.535_56.peg | -
DOH_VCZ_GLC_GLCAASE: Dihydroxyvoriconazole Glucuronide beta-glucuronidase | Dihydroxyvoriconazole Glucuronide + H2O → Dihydroxyvoriconazole + D-glucuronate + H+ | cytosol | - | 679204.3.535_56.peg | -
DXO_GLC_GLCAASE: Dextrorphan O-Glucuronide beta-glucuronidase | Dextrorphan O-Glucuronide + H2O → Dextrorphan + D-glucuronate + H+ | cytosol | - | 679204.3.535_56.peg | -
EFV_GLC_GLCAASE: Efavirenz Glucuronide beta-glucuronidase | Efavirenz Glucuronide + H2O → Efavirenz + D-glucuronate + H+ | cytosol | - | 679204.3.535_56.peg | -
ELTR_GLC_GLCAASE: Eltrombopag Glucuronide (M2) beta-glucuronidase | Eltrombopag Glucuronide (M2) + H2O → Eltrombopag + D-glucuronate + H+ | cytosol | - | 679204.3.535_56.peg | -
ELTR_M4_GLCAASE: Eltrombopag M4 (Glucuronide Conjugate) beta-glucuronidase | Eltrombopag M4 (Glucuronide Conjugate) + H2O → D-glucuronate + H+ + Sb_Y (Intermediate Of M4) | cytosol | - | 679204.3.535_56.peg | -
ESTRADIOLGLC_GLCAASE: Estradiol-17-glucuronide beta-glucuronidase | 17beta-estradiol 3-glucosiduronic acid + H2O → Estradiol c + D-glucuronate + H+ | cytosol | - | 679204.3.535_56.peg | -
ESTRIOLGLC_GLCAASE: Estriol-16-glucuronide beta-glucuronidase | 16-Glucuronide-estriol + H2O → Estriol c + D-glucuronate + H+ | cytosol | - | 679204.3.535_56.peg | -
ESTRONEGLC_GLCAASE: Estrone-3-glucuronide beta-glucuronidase | estrone 3-glucosiduronic acid + H2O → Estrone cytosol + D-glucuronate + H+ | cytosol | - | 679204.3.535_56.peg | -
EZTMB_GLC_GLCAASE: Ezetimibe Glucuronide beta-glucuronidase | Ezetimibe Glucuronide + H2O → Ezetimibe + D-glucuronate | cytosol | - | 679204.3.535_56.peg | -
FCSND: Cytosine Deaminase (5-Fluorocytosine) | 5-Fluorocytosine + H2O + H+ → 5-Fluorouracil + Ammonium | cytosol | - | 679204.3.2069.peg | -
FCSNDepp: Cytosine Deaminase (5-Fluorocytosine), periplasmatic | 5-Fluorocytosine + H2O + H+ → 5-Fluorouracil + Ammonium | periplasm | - | - | -
FVSGLUC_GLCAASE: fluvstatin-glucuronide beta-glucuronidase | fluvstatin-glucuronide + H2O → fluvastatin + D-glucuronate | cytosol | - | 679204.3.535_56.peg | -
FVSTETGLU_GLCAASE: des-isopropyl-dihydro-fluvastatin-tetranor-glucuronide beta-glucuronidase | des-isopropyl-dihydro-fluvastatin-tetranor-glucuronide + H2O → des-isopropyl-dihydro-fluvastatin-tetranor + D-glucuronate | cytosol | - | 679204.3.535_56.peg | -
GLTMN_GLC_GLCAASE: Galantamine Glucuronide beta-glucuronidase | Galantamine Glucuronide + H2O → D-glucuronate + Galantamine | cytosol | - | 679204.3.535_56.peg | -
GMFL_GLC_GLCAASE: Gemfibrozil 1-O-Beta-Glucuronide beta-glucuronidase | Gemfibrozil 1-O-Beta-Glucuronide + H2O → D-glucuronate + Gemfibrozil + H+ | cytosol | - | 679204.3.535_56.peg | -
GMFL_MIII_GLC_GLCAASE: M3 Glucuronide beta-glucuronidase | M3 Glucuronide + H2O → D-glucuronate + Gemfibrozil M3 (Benzoic Acid Metabolite) + H+ | cytosol | - | 679204.3.535_56.peg | -
GMFL_MII_GLC_GLCAASE: M2 Glucuronide beta-glucuronidase | M2 Glucuronide + H2O → D-glucuronate + Gemfibrozil M2 (Benzyl Alcohol Metabolite) + H+ | cytosol | - | 679204.3.535_56.peg | -
GMFL_MI_GLC_GLCAASE: M1 Glucuronide beta-glucuronidase | M1 Glucuronide + H2O → D-glucuronate + Gemfibrozil M1 (4-Ring Hydroxylated Metabolite) + H+ | cytosol | - | 679204.3.535_56.peg | -
GTACMP_GLCAASE: glucuronide-thiomethyl-acetaminophen conjugate beta-glucuronidase | glucuronide-thiomethyl-acetaminophen conjugate + H2O → D-glucuronate + thiomethyl-conjugate-acetaminophen | cytosol | - | 679204.3.535_56.peg | -
HKtpp: H+/K+ Gastric/Non-Gastric P-ATPase And ABC ATPase, periplasmatic | ATP [cytosol] + H2O [cytosol] + potassium [periplasm] → ADP [cytosol] + H+ [periplasm] + potassium [cytosol] + phosphate [cytosol] | several | 3.6.3.10, 3.6.3.12 | - | -
HST_37_DIGLC_GLCAASE: Hesperetin 3 7-Diglucuronide beta-glucuronidase | H2O + Hesperetin 3,7-Diglucuronide → D-glucuronate + Hesperetin 7-O-Glucuronide (Aglycone Of Hesperidin) | cytosol | - | 679204.3.535_56.peg | -
HST_7_GLC_GLCAASE: Hesperetin 7-O-Glucuronide (Aglycone Of Hesperidin) beta-glucuronidase | H2O + Hesperetin 7-O-Glucuronide (Aglycone Of Hesperidin) → D-glucuronate + Hesperetin | cytosol | - | 679204.3.535_56.peg | -
HST_37_DIGLC_GLCAASE2: Hesperetin 3 7-Diglucuronide beta-glucuronidase | H2O + Hesperetin 3,7-Diglucuronide → D-glucuronate + Hesperetin 3-O-Glucuronide (Aglycone Of Hesperidin) | cytosol | - | 679204.3.535_56.peg | -
HST_3_GLC_GLCAASE: Hesperetin 3-O-Glucuronide (Aglycone Of Hesperidin) beta-glucuronidase | H2O + Hesperetin 3-O-Glucuronide (Aglycone Of Hesperidin) → D-glucuronate + Hesperetin | cytosol | - | 679204.3.535_56.peg | -
HST_3GLC_7S_GLCAASE: Hesperetin 3-O-Glucuronide 7-Sulfate beta-glucuronidase | H2O + Hesperetin 3-O-Glucuronide 7-Sulfate → D-glucuronate + H+ + Hesperetin 7-O-Sulfate | cytosol | - | 679204.3.535_56.peg | -
HST_7GLC_3S_GLCAASE: Hesperetin 7-O-Glucuronide 3-Sulfate beta-glucuronidase | H2O + Hesperetin 7-O-Glucuronide 3-Sulfate → D-glucuronate + H+ + Hesperetin 3-O-Sulfate | cytosol | - | 679204.3.535_56.peg | -
IBUPGLUC_GLCAASE: ibuprofen acyl glucuronide beta-glucuronidase | H2O + ibuprofen acyl glucuronide → D-glucuronate + H+ + ibuprofen-S | cytosol | - | 679204.3.535_56.peg | -
IMN_GLC_GLCAASE: Indomethacin Glucuronide beta-glucuronidase | H2O + Indomethacin Glucuronide → D-glucuronate + H+ + Indomethacin | cytosol | - | 679204.3.535_56.peg | -
INV_M1_GLCAASE: Indanyl Glucuronide M1 beta-glucuronidase | H2O + Indanyl Glucuronide M1 → D-glucuronate + H+ + Indinavir | cytosol | - | 679204.3.535_56.peg | -
ISNZDAc: 5-aminosalicylic acid acetylation | Acetyl-CoA + Isoniazid ⇌ N-Acetylisoniazid + CoA | cytosol | - | 679204.3.3250_48.peg | -
ISOSORBIDE_5MN_GLC_GLCAASE: Isosorbide 5-Mononitrate 2-Beta-D-Glucuronide beta-glucuronidase | H2O + Isosorbide 5-Mononitrate 2-Beta-D-Glucuronide → D-glucuronate + Isosorbide 5-Mononitrate | cytosol | - | 679204.3.535_56.peg | -
KPROFEN_GLC_GLCAASE: Ketoprofen Glucuronide beta-glucuronidase | H2O + Ketoprofen Glucuronide → D-glucuronate + H+ + Ketoprofen (2-(3-Benzoylphenyl)Propionic Acid) | cytosol | - | 679204.3.535_56.peg | -
LSTN1GLUC_GLCAASE: Losartan-N1-glucuronide beta-glucuronidase | H2O + Losartan-N1-glucuronide → D-glucuronate + H+ + Losartan | cytosol | - | 679204.3.535_56.peg | -
LSTNM4_GLCAASE: Losartan-M4 (glucuronide derivative) beta-glucuronidase | H2O + Losartan-M4 (glucuronide derivative) → D-glucuronate + H+ + Losartan-E3174/ losartan-M6 | cytosol | - | 679204.3.535_56.peg | -
LSTNM7_GLCAASE: Losartan-N2-glucuronide / Losartan-M7 beta-glucuronidase | H2O + Losartan-N2-glucuronide / Losartan-M7 → D-glucuronate + H+ + Losartan | cytosol | - | 679204.3.535_56.peg | -
MDZGLC_GLCAASE: Midazolam-glucuronide beta-glucuronidase | H2O + Midazolam-Glucuronide → D-glucuronate + H+ + Midazolam | cytosol | - | 679204.3.535_56.peg | -
MDZ_GLC_GLCAASE: Midazolam Glucuronide beta-glucuronidase | H2O + Midazolam Glucuronide → D-glucuronate + Midazolam | cytosol | - | 679204.3.535_56.peg | -
MISO_GLC_GLCAASE: Misonidazole Glucuronide beta-glucuronidase | H2O + Misonidazole Glucuronide → D-glucuronate + Misonidazole | cytosol | - | 679204.3.535_56.peg | -
MRPHN_3GLC_GLCAASE: Morphine 3-Glucuronide beta-glucuronidase | H2O + Morphine 3-Glucuronide → D-glucuronate + H+ + Morphine | cytosol | - | 679204.3.535_56.peg | -
MRPHN_6GLC_GLCAASE: Morphine 6-Glucuronide beta-glucuronidase | H2O + Morphine 6-Glucuronide → D-glucuronate + H+ + Morphine | cytosol | - | 679204.3.535_56.peg | -
MTZ_GLC_GLCAASE: Metronidazole Beta-D-Glucuronide beta-glucuronidase | H2O + Metronidazole Beta-D-Glucuronide → D-glucuronate + Metronidazole | cytosol | - | 679204.3.535_56.peg | -
NSLDP_M5_GLC_GLCAASE: Nisoldipine (M5) Glucuronide beta-glucuronidase | H2O + Nisoldipine (M5) Glucuronide → D-glucuronate + H+ + Nisoldipine (M5) | cytosol | - | 679204.3.535_56.peg | -
NVERP_GLC_GLCAASE: Norverapamil Glucuronide beta-glucuronidase | H2O + H+ + Norverapamil Glucuronide → D-glucuronate + Norverapamil | cytosol | - | 679204.3.535_56.peg | -
NVERPtepp: beta-glucuronidase reaction product export Norverapamil, periplasmatic | Norverapamil [cytosol] → Norverapamil [periplasm] | several | - | - | -
NZP_NRepp: Nitrazepam Microbiota nitroreduction, periplasmatic | 3 H+ [periplasm] + 3 NADPH [cytosol] + Nitrazepam, Benzalin, Neozepam [periplasm] ⇌ 7-Amino Nitrozepam [periplasm] + 2 H2O [periplasm] + 3 NADP+ [cytosol] | several | - | - | -
N_OH_PHTN_GLC_GLCAASE: N-Hydroxylated Phenacetin Glucuronide beta-glucuronidase | N-Hydroxylated Phenacetin Glucuronide + H2O → N-Hydroxylated Phenacetin + D-glucuronate | cytosol | - | 679204.3.535_56.peg | -
ODSM_EGLTMN_GLC_GLCAASE: O-Desmethylepigalantamine Glucuronide beta-glucuronidase | H2O + O-Desmethylepigalantamine Glucuronide → D-glucuronate + O-Desmethylepigalantamine | cytosol | - | 679204.3.535_56.peg | -
ODSM_GLTMN_GLC_GLCAASE: O-Desmethylgalantamine Glucuronide beta-glucuronidase | H2O + O-Desmethylgalantamine Glucuronide → D-glucuronate + O-Desmethylgalantamine | cytosol | - | 679204.3.535_56.peg | -
OH_ETR_GLC_GLCAASE: Etravarine Monohydroxylated Glucuronide (M7) beta-glucuronidase | H2O + Etravarine Monohydroxylated Glucuronide (M7) → D-glucuronate + H+ + Etravarine Monohydroxylated (M1, M2, M3) | cytosol | - | 679204.3.535_56.peg | -
OH_PBL_GLC_GLCAASE: Phenobarbital O-Glucuronide beta-glucuronidase | H2O + Phenobarbital O-Glucuronide → D-glucuronate + P-Hydroxyphenobarbital | cytosol | - | 679204.3.535_56.peg | -
PHPPA_GLC_GLCAASE: 3-(3-Hydroxyphenyl)Propionate Glucuronide beta-glucuronidase | H2O + 3-(3-Hydroxyphenyl)Propionate Glucuronide → D-glucuronate + p-hydroxyphenylpropionic acid | cytosol | - | 679204.3.535_56.peg | -
PHTN_GLC_GLCAASE: Phenacetin Glucuronide beta-glucuronidase | H2O + Phenacetin Glucuronide → N-Hydroxylated Phenacetin + D-glucuronate | cytosol | - | 679204.3.535_56.peg | -
PROB_GLC_GLCAASE: Probenecid Acyl Beta-D-Glucuronide beta-glucuronidase | H2O + Probenecid Acyl Beta-D-Glucuronide → D-glucuronate + H+ + Probenecid | cytosol | - | 679204.3.535_56.peg | -
PRONT_GLC_GLCAASE: Prontosil Glucuronide beta-glucuronidase | H2O + Prontosil Glucuronide → D-glucuronate + Prontosil | cytosol | - | 679204.3.535_56.peg | -
PROPL_GLC_GLCAASE: Propranolol Glucuronide beta-glucuronidase | H2O + Propranolol Glucuronide → D-glucuronate + Propranolol | cytosol | - | 679204.3.535_56.peg | -
PRX_MII_GLC_GLCAASE: Paroxetine Mii Glucuronide beta-glucuronidase | H2O + Paroxetine Mii Glucuronide → D-glucuronate + H+ + Paroxetine Mii | cytosol | - | 679204.3.535_56.peg | -
PRX_MI_GLC_GLCAASE: Paroxetine Mi Glucuronide beta-glucuronidase | H2O + Paroxetine Mi Glucuronide → D-glucuronate + H+ + Paroxetine Mi | cytosol | - | 679204.3.535_56.peg | -
PTVSTGLUC_GLCAASE: pitavastatin-glucuronide beta-glucuronidase | 2 H2O + pitavastatin-glucuronide → 2 D-glucuronate + 2 H+ + pitavastatin | cytosol | - | 679204.3.535_56.peg | -
PVSGLUC_GLCAASE: pravastatin glucuronide beta-glucuronidase | H2O + pravastatin glucuronide → D-glucuronate + pravastatin | cytosol | - | 679204.3.535_56.peg | -
R406_GLC_GLCAASE: Lactam N-Glucuronide Of R406 beta-glucuronidase | H2O + Lactam N-Glucuronide Of R406 → D-glucuronate + H+ + R406 | cytosol | - | 679204.3.535_56.peg | -
R529_GLC_GLCAASE: Glucuronide R529 beta-glucuronidase | H2O + Glucuronide R529 → D-glucuronate + H+ + R529 | cytosol | - | 679204.3.535_56.peg | -
REGFNB_GLC_GLCAASE: Regorafenib-glucuronide beta-glucuronidase | H2O + regorafenib-N-ß-glucuronide → D-glucuronate + H+ + Regorafenib | cytosol | - | 679204.3.535_56.peg | -
REP_GLC_GLCAASE: Repaglinide Acyl-Beta-D-Glucuronide beta-glucuronidase | H2O + Repaglinide Acyl-Beta-D-Glucuronide → D-glucuronate + H+ + Repaglinide | cytosol | - | 679204.3.535_56.peg | -
RPN_104557_CB_GLC_GLCAASE: SKF 104557 Carbamyl Glucuronide beta-glucuronidase | H2O + SKF 104557 Carbamyl Glucuronide → CO2 + D-glucuronate + H+ + SKF 104557 (N-Despropyl Ropinirole) | cytosol | - | 679204.3.535_56.peg | -
RPN_96990_GLC_GLCAASE: SKF 96990 Glucuronide beta-glucuronidase | H2O + SKF 96990 Glucuronide → D-glucuronate + SKF 96990 | cytosol | - | 679204.3.535_56.peg | -
RPN_OH_GLC_GLCAASE: SKF 89124 Glucuronide beta-glucuronidase | H2O + SKF 89124 Glucuronide → D-glucuronate + Hydroxy Ropinirole | cytosol | - | 679204.3.535_56.peg | -
RSVGLUC_GLCAASE: rosuvastatin-glucuronide beta-glucuronidase | 2 H2O + rosuvastatin-glucuronide → 2 D-glucuronate + 2 H+ + rosuvastatin | cytosol | - | 679204.3.535_56.peg | -
R_6OH_WARF_GLC_GLCAASE: R-6-Hydroxywarfarin Glucuronate beta-glucuronidase | R-6-Hydroxywarfarin Glucuronate + H2O → R-6-Hydroxywarfarin + D-glucuronate + 2 H+ | cytosol | - | 679204.3.535_56.peg | -
R_7OH_WARF_GLC_GLCAASE: R-7-Hydroxy Warfarin Glucuronate beta-glucuronidase | R-7-Hydroxy Warfarin Glucuronate + H2O → R-7-Hydroxywarfarin + D-glucuronate + 2 H+ | cytosol | - | 679204.3.535_56.peg | -
R_8OH_WARF_GLC_GLCAASE: R-8-Hydroxywarfarin Glucuronate beta-glucuronidase | R-8-Hydroxywarfarin Glucuronate + H2O → R-8-Hydroxywarfarin + D-glucuronate + 2 H+ | cytosol | - | 679204.3.535_56.peg | -
SCH_488128_GLCAASE: SCH 488128 beta-glucuronidase | H2O + SCH 488128 → Ezetimibe + D-glucuronate | cytosol | - | 679204.3.535_56.peg | -
SCH_57871_GLC_GLCAASE: SCH 57871 Glucuronide beta-glucuronidase | H2O + SCH 57871 Glucuronide → D-glucuronate + SCH 57871 | cytosol | - | 679204.3.535_56.peg | -
SELRdmqpp: Selenate reductase (2-demethylmenaquinone), periplasmatic | 2-Demethylmenaquinol 8 [cytosol] + selenate [periplasm] → 2-Demethylmenaquinone 8 [cytosol] + H2O [periplasm] + selenite [periplasm] | several | - | - | -
SELRmqpp: Selenate reductase (Menaquinol), periplasmatic | Menaquinol 8 [cytosol] + selenate [periplasm] → H2O [periplasm] + Menaquinone 8 [cytosol] + selenite [periplasm] | several | - | - | -
SFND_1689_GLC_GLCAASE: Nw 1689 Acyl Glucuronide beta-glucuronidase | H2O + Nw 1689 Acyl Glucuronide → D-glucuronate + H+ + Nw 1689 (N-Dealkylated Safinamide) | cytosol | - | 679204.3.535_56.peg | -
SFTZ_GLC_GLCAASE: Sulfathiazole Glucuronide beta-glucuronidase | H2O + Sulfathiazole Glucuronide → D-glucuronate + Sulfathiazole | cytosol | - | 679204.3.535_56.peg | -
SIMVGLUC_GLCAASE: simvastatin-acyl-glucuronide beta-glucuronidase | H2O + simvastatin-acyl-glucuronide → D-glucuronate + H+ + simvastatin dihydroxy acid form | cytosol | - | 679204.3.535_56.peg | -
SMAP_GLC_GLCAASE: 2-Sulfamoylacetylphenol Glucuronide beta-glucuronidase | H2O + 2-Sulfamoylacetylphenol Glucuronide → D-glucuronate + H+ + 2-Sulfamoylacetylphenol | cytosol | - | 679204.3.535_56.peg | -
SN38G_GLCAASE: SN38 glucuronide beta-glucuronidase | H2O + SN38 glucuronide → D-glucuronate + H+ + SN-38 | cytosol | - | 679204.3.535_56.peg | -
SPZ_GLC_GLCAASE: Sulfinpyrazone Glucuronide beta-glucuronidase | H2O + Sulfinpyrazone Glucuronide → D-glucuronate + Sulfinpyrazone | cytosol | - | 679204.3.535_56.peg | -
SPZ_SFN_GLC_GLCAASE: Sulfinpyrazone Sulfone Glucuronide beta-glucuronidase | H2O + Sulfinpyrazone Sulfone Glucuronide → D-glucuronate + Sulfinpyrazone Sulfone | cytosol | - | 679204.3.535_56.peg | -
STG_M3_GLCAASE: Sitagliptin M3 (Ether Glucuronide Conjugate Of A Hydroxylated Derivative) beta-glucuronidase | H2O + Sitagliptin M3 (Ether Glucuronide Conjugate Of A Hydroxylated Derivative) → D-glucuronate + Sitagliptin | cytosol | - | 679204.3.535_56.peg | -
STG_M4_GLCAASE: Sitagliptin M4 (N-Carbomyl Glucuronide Conjugate) beta-glucuronidase | H2O + H+ + Sitagliptin M4 (N-Carbomyl Glucuronide Conjugate) → CO2 + D-glucuronate + Sitagliptin | cytosol | - | 679204.3.535_56.peg | -
S_4OH_WARF_GLC_GLCAASE: S-4-Hydroxywarfarin Glucuronate beta-glucuronidase | S-4-Hydroxywarfarin Glucuronate + H2O → S-4-Hydroxywarfarin + D-glucuronate + 2 H+ | cytosol | - | 679204.3.535_56.peg | -
S_6OH_WARF_GLC_GLCAASE: S-6-Hydroxywarfarin Glucuronate beta-glucuronidase | S-6-Hydroxywarfarin Glucuronate + H2O → S-6-Hydroxywarfarin + D-glucuronate + 2 H+ | cytosol | - | 679204.3.535_56.peg | -
TAT_GLCAASE: N-(2-Methyl-3-Chlorophenyl)-Anthranilic Acid beta-glucuronidase | H2O + N-(2-Methyl-3-Chlorophenyl)-Anthranilic Acid → D-glucuronate + H+ + Tolfenamic Acid | cytosol | - | 679204.3.535_56.peg | -
TGZ_GLC_GLCAASE: Troglitazone Glucuronide beta-glucuronidase | H2O + Troglitazone Glucuronide → D-glucuronate + Troglitazone | cytosol | - | 679204.3.535_56.peg | -
THD2pp: NAD(P) transhydrogenase, periplasmatic | 2 H+ [periplasm] + NADH [cytosol] + NADP+ [cytosol] → 2 H+ [cytosol] + NAD+ [cytosol] + NADPH [cytosol] | several | 1.6.1.1 | - | -
TLF_A_M1_GLCAASE: N-(2-Hydroxymethyl-3-Chlorophenyl)-Anthranilic Acid beta-glucuronidase | H2O + N-(2-Hydroxymethyl-3-Chlorophenyl)-Anthranilic Acid → D-glucuronate + H+ + Tolfenamic Acid 2 | cytosol | - | 679204.3.535_56.peg | -
TLF_A_M2_GLCAASE: N-(2-Hydroxymethyl-3-Chloro-4-Hydroxyphenyl)-Anthranilic Acid beta-glucuronidase | H2O + N-(2-Hydroxymethyl-3-Chloro-4-Hydroxyphenyl)-Anthranilic Acid → D-glucuronate + H+ + Tolfenamic Acid 2A | cytosol | - | 679204.3.535_56.peg | -
TLF_A_M3_GLCAASE: N-(2-Formyl-3-Chlorophenyl) Anthranilic Acid beta-glucuronidase | H2O + N-(2-Formyl-3-Chlorophenyl) Anthranilic Acid → D-glucuronate + H+ + Tolfenamic Acid 3 | cytosol | - | 679204.3.535_56.peg | -
TLF_A_M4A_GLCAASE: Tolfenamic Acid M4A beta-glucuronidase | H2O + Tolfenamic Acid M4A → D-glucuronate + H+ + Tolfenamic Acid 1A | cytosol | - | 679204.3.535_56.peg | -
TLF_A_M4_GLCAASE: N-(2-Methyl-3- Chloro-4-Hydroxyphenyl)-Anthranilic Acid beta-glucuronidase | H2O + N-(2-Methyl-3- Chloro-4-Hydroxyphenyl)-Anthranilic Acid → D-glucuronate + H+ + Tolfenamic Acid 1A | cytosol | - | 679204.3.535_56.peg | -
TLF_A_M5A_GLCAASE: Tolfenamic Acid M5A beta-glucuronidase | H2O + Tolfenamic Acid M5A → D-glucuronate + Tolfenamic Acid 1B | cytosol | - | 679204.3.535_56.peg | -
TLF_A_M5B_GLCAASE: Tolfenamic Acid M5B beta-glucuronidase | H2O + Tolfenamic Acid M5B → D-glucuronate + N-(2-Methyl-3-Chloro-5-Hydroxyphenyl)-Anthranilic Acid | cytosol | - | 679204.3.535_56.peg | -
TLF_A_M5_GLCAASE: N-(2-Methyl-3-Chloro-5-Hydroxyphenyl)-Anthranilic Acid beta-glucuronidase | H2O + N-(2-Methyl-3-Chloro-5-Hydroxyphenyl)-Anthranilic Acid → D-glucuronate + H+ + Tolfenamic Acid 1B | cytosol | - | 679204.3.535_56.peg | -
TLF_A_M6_GLCAASE: N-(2-Carboxy-3-Chlorophenyl)-Anthranilic Acid beta-glucuronidase | H2O + N-(2-Carboxy-3-Chlorophenyl)-Anthranilic Acid → D-glucuronate + H+ + Tolfenamic Acid 4 | cytosol | - | 679204.3.535_56.peg | -
TLF_A_M9_GLCAASE: N-(2-Methyl-3-Chloro-4-Metoxyphenyl)-Anthranilic Acid beta-glucuronidase | H2O + N-(2-Methyl-3-Chloro-4-Metoxyphenyl)-Anthranilic Acid → D-glucuronate + H+ + Tolfenamic Acid 1X | cytosol | - | 679204.3.535_56.peg | -
TLMS_GLC_GLCAASE: Telmisartan Glucuronide beta-glucuronidase | H2O + Telmisartan Glucuronide → D-glucuronate + H+ + Telmisartan | cytosol | - | 679204.3.535_56.peg | -
TOLCP_AC_GLC_GLCAASE: Tolcapone N-Acetyl Amino Glucuronide beta-glucuronidase | H2O + Tolcapone N-Acetyl Amino Glucuronide → D-glucuronate + Tolcapone N-Acetyl Amino Metabolite | cytosol | - | 679204.3.535_56.peg | -
TOLCP_AM_GLC_GLCAASE: Tolcapone Amine Glucuronide beta-glucuronidase | H2O + Tolcapone Amine Glucuronide → D-glucuronate + Tolcapone Amine Derivative | cytosol | - | 679204.3.535_56.peg | -
TOLCP_GLC_GLCAASE: Tolcapone 3-Beta-D-Glucuronide beta-glucuronidase | H2O + Tolcapone 3-Beta-D-Glucuronide → D-glucuronate + Tolcapone | cytosol | - | 679204.3.535_56.peg | -
TPNO_1GLC_4G_GLCAASE: Tempol 1-O-Glucuronide And 4-O-Glucoside beta-glucuronidase | H2O + Tempol 1-O-Glucuronide And 4-O-Glucoside → D-glucuronate + H+ + Tempol 4-O-Glucoside | cytosol | - | 679204.3.535_56.peg | -
TPNO_4GLC_GLCAASE: Tempol 4-O-Glucuronide beta-glucuronidase | H2O + Tempol 4-O-Glucuronide → D-glucuronate + H+ + Tempol Hydroxylamine | cytosol | - | 679204.3.535_56.peg | -
TSACMGLUC_GLCAASE: thiomethyl-sulphoxide-acetaminophen-glucuronide beta-glucuronidase | H2O + thiomethyl-sulphoxide-acetaminophen-glucuronide → D-glucuronate + thiomethyl-sulphoxide-conjugate-acetaminophen | cytosol | - | 679204.3.535_56.peg | -
ELTR_M3_GLCAASE: Eltrombopag M3 (Glucuronide Conjugate) beta-glucuronidase | 2 S-Adenosyl-L-homocysteine + Eltrombopag M3 (Glucuronide Conjugate) + 4 H+ + 2 NADH → 2 S-Adenosyl-L-methionine + D-glucuronate + 2 NAD+ + Sb-611855 (Intermediate Of M3) | cytosol | - | 679204.3.535_56.peg | -
GLC3MEACP_GLCAASE: glucuronide-conjugate of 3-methoxy-acetaminophen beta-glucuronidase | S-Adenosyl-L-methionine + glucuronide-conjugate of 3-methoxy-acetaminophen + H2O → 3-methoxy-acetaminophen + S-Adenosyl-L-homocysteine + D-glucuronate + H+ | cytosol | - | 679204.3.535_56.peg | -